Glyoxylate and dicarboxylate metabolism in Salmonella enterica subsp enterica serovar Enteritidis str 648899 3 17
Subsystem of AGORA2 Salmonella enterica subsp enterica serovar Enteritidis str 648899 3 17, a genome-scale metabolic model of Salmonella enterica subsp enterica serovar Enteritidis str 648899 3 17, version 2.01. It holds 14 reactions and 37 genes.

reaction | equation | compartment | EC | gene rule | PMID
2-Hydroxy-3-oxoadipate glyoxylate-lyase (carboxylating) | 2-Hydroxy-3-oxoadipate + CO2 <-> 2-Oxoglutarate + glyoxylate + H+ | cytosol | - | WP_001718939.1 or SEEE9317_RS33415 | -
glyoxalate carboligase | 2 glyoxylate + H+ -> 2-Hydroxy-3-oxopropanoate + CO2 | cytosol | 4.1.1.47 | WP_001096865.1 or SEEE9317_RS31930 | -
hydroxypyruvate isomerase | 3-hydroxypyruvate <-> 2-Hydroxy-3-oxopropanoate | cytosol | 5.3.1.22 | WP_000943591.1 or SEEE9317_RS31935 or SEEE9317_RS28290 | -
tartronate semialdehyde reductase irreversible | 2-Hydroxy-3-oxopropanoate + H+ + NADH -> D-glycerate + NAD+ | cytosol | - | (SEEE9317_RS40785 or WP_000765815.1 or WP_000178106.1 or SEEE9317_RS31940) or (WP_000178106.1 or WP_000765815.1 or SEEE9317_RS40785 or SEEE9317_RS31940) | -
Glycerate Kinase | ATP + D-glycerate -> D-Glycerate 2-phosphate + ADP + H+ | cytosol | 2.7.1.165, 2.7.1.31 | SEEE9317_RS29845 or SEEE9317_RS46135 | -
tartronate semialdehyde reductase, NADP | 2-Hydroxy-3-oxopropanoate + H+ + NADPH <-> D-glycerate + NADP+ | cytosol | 1.1.1.60 | (SEEE9317_RS31940 or WP_000765815.1 or WP_000178106.1 or SEEE9317_RS40785) or (WP_000178106.1 or WP_000765815.1 or SEEE9317_RS40785 or SEEE9317_RS31940) | -
Glyoxylate Oxidase | glyoxylate + H2O + NAD+ -> 2 H+ + NADH + oxalate(2-) | cytosol | - | WP_001097684.1 or WP_000153505.1 or SEEE9317_RS36930 or WP_001286397.1 or WP_000183988.1 | -
Glyoxylate synthase, reversible | CoA + H+ + L-malate <-> Acetyl-CoA + glyoxylate + H2O | cytosol | 2.3.3.9 | 984221.3.2687_44.peg | -
formamidase | Formamide + H2O -> Formate + Ammonium | cytosol | 3.5.1.49 | - | -
Formate Dehydrogenase | Formate + NAD+ -> CO2 + NADH | cytosol | 1.2.1.2 | SEEE9317_RS26165 or (SEEE9317_RS0123430 or SEEE9317_RS0123435) or SEEE9317_RS26170 or (SEEE9317_RS30770 or SEEE9317_RS30775) or SEEE9317_RS30760 or SEEE9317_RS30765 or SEEE9317_RS30780 | -
lacaldehyde reductase (S-propane-1,2-diol forming) | H+ + (S)-lactaldehyde + NADH <-> (S)-propane-1,2-diol + NAD+ | cytosol | 1.1.1.77 | (SEEE9317_RS36150 or WP_000009264.1 or WP_000013564.1) or (WP_000013564.1 or WP_000009264.1 or SEEE9317_RS36150) | -
Phosphoglycolate Phosphatase | 2-phosphonatoglycolate(3-) + H2O -> glycolate + phosphate | cytosol | 3.1.3.18 | WP_000359649.1 or SEEE9317_RS44705 | -
L(+)-tartrate dehydratase | L-tartrate -> H2O + Oxaloacetate | cytosol | 4.2.1.32 | SEEE9317_RS41865 or (SEEE9317_RS48200 or SEEE9317_RS41860) | -
(R,R)-Tartrate epimerase | L-tartrate <-> meso-Tartrate | cytosol | - | WP_000770933.1 | -

Genes: WP_001718939.1, SEEE9317_RS33415, SEEE9317_RS26165, SEEE9317_RS0123430, SEEE9317_RS0123435, SEEE9317_RS26170, SEEE9317_RS30770, SEEE9317_RS30775, SEEE9317_RS30760, SEEE9317_RS30765, SEEE9317_RS30780, WP_001096865.1, SEEE9317_RS31930, WP_001097684.1, WP_000153505.1, SEEE9317_RS36930, WP_001286397.1, WP_000183988.1, 984221.3.2687_44.peg, SEEE9317_RS29845, SEEE9317_RS46135, WP_000943591.1, SEEE9317_RS31935, SEEE9317_RS28290, SEEE9317_RS36150, WP_000009264.1, WP_000013564.1, WP_000359649.1, SEEE9317_RS44705, SEEE9317_RS41865, SEEE9317_RS48200, SEEE9317_RS41860, WP_000770933.1, SEEE9317_RS40785, WP_000765815.1, WP_000178106.1, SEEE9317_RS31940